Glycine and Serine Metabolism in Homo sapiens
Subsystem of Empty model structure (h-escoffier/vibrio-natriegens-apparent-turnover-numbers-example-simulations), a genome-scale metabolic model of Homo sapiens. It holds 5 reactions and 6 genes.
The model file names no subsystems; reactions are grouped by the subsystem or pathway that their identifiers have in BiGG, VMH, KEGG or MetaCyc, so a group may be only a fragment of its pathway.

1. PHGDH, EC 1.1.1.95
   3phosphoDglyceratec + NADc <-> 3phosphonooxypyruvatec + Hc + NADHc  (cytosol)
   Genes: PHGDH

2. PSAT1, EC 2.6.1.52
   3phosphonooxypyruvatec + glutamatec <-> AKGc + 3phosphoserinec  (cytosol)
   Genes: PSAT1

3. PSPH, EC 3.1.3.3
   H2Oc + 3phosphoserinec -> Pic + serinec  (cytosol)
   Genes: PSPH

4. cSHMT, EC 2.1.2.1
   serinec + THFc <-> glycinec + H2Oc + 5_10methyleneTHFc  (cytosol)
   Genes: SHMT1

5. SDS, EC 4.3.1.15, 4.3.1.17, 4.3.1.19
   serinec -> NH3c + pyruvatec  (cytosol)
   Genes: SDS or SDSL

Genes: PHGDH, PSAT1, PSPH, SHMT1, SDS, SDSL